Pathway: Metabolic pathways - Campylobacter mucosalis (part 2 of 5)
KEGG pathway cmuc01100
Organism: Campylobacter mucosalis (Prokaryotes > Bacteria > Campylobacterota > Campylobacter)
Derived from the reference map by orthology, which does not show that the pathway is active here.

## UDP-MurNAc biosynthesis, Fru-6P => UDP-MurNAc (module M00995, complete in this genome)
(6) UDP-N-acetyl-3-(1-carboxyvinyl)-D-glucosamine <=> UDP-N-acetylmuramate. UDP-N-acetylmuramate + NAD+ <=> UDP-N-acetyl-3-(1-carboxyvinyl)-D-glucosamine + NADH + H+ (R03191, EC 1.3.1.98). Catalysed by UDP-N-acetylmuramate dehydrogenase: murB (CMCT_0268). Alternatively: UDP-N-acetylmuramate + NADP+ <=> UDP-N-acetyl-3-(1-carboxyvinyl)-D-glucosamine + NADPH + H+ (R03192, EC 1.3.1.98). Catalysed by UDP-N-acetylmuramate dehydrogenase: murB.

## Tryptophan biosynthesis, chorismate => tryptophan (module M00023, complete in this genome)
(1) Chorismate <=> Anthranilate. Chorismate + Ammonia <=> Anthranilate + Pyruvate + H2O (R00985, EC 4.1.3.27). Catalysed by anthranilate synthase component I: trpE (CMCT_1526); anthranilate synthase/phosphoribosyltransferase: trpDG (CMCT_1525). Alternatively: Chorismate + L-Glutamine <=> Anthranilate + Pyruvate + L-Glutamate (R00986, EC 4.1.3.27). Catalysed by anthranilate synthase component I: trpE; anthranilate synthase/phosphoribosyltransferase: trpDG.
(2) Anthranilate <=> N-(5-Phospho-D-ribosyl)anthranilate. N-(5-Phospho-D-ribosyl)anthranilate + Diphosphate <=> Anthranilate + 5-Phospho-alpha-D-ribose 1-diphosphate (R01073, EC 2.4.2.18). Catalysed by anthranilate synthase/phosphoribosyltransferase: trpDG.
(3) N-(5-Phospho-D-ribosyl)anthranilate <=> 1-(2-Carboxyphenylamino)-1-deoxy-D-ribulose 5-phosphate (R03509, EC 5.3.1.24). Catalysed by indole-3-glycerol phosphate synthase / phosphoribosylanthranilate isomerase: trpF (CMCT_1524).
(4) 1-(2-Carboxyphenylamino)-1-deoxy-D-ribulose 5-phosphate <=> Indoleglycerol phosphate. 1-(2-Carboxyphenylamino)-1-deoxy-D-ribulose 5-phosphate <=> Indoleglycerol phosphate + CO2 + H2O (R03508, EC 4.1.1.48). Catalysed by indole-3-glycerol phosphate synthase: trpC (CMCT_0910); indole-3-glycerol phosphate synthase / phosphoribosylanthranilate isomerase: trpF.
(5) Indoleglycerol phosphate <=> L-Tryptophan. L-Serine + Indoleglycerol phosphate <=> L-Tryptophan + D-Glyceraldehyde 3-phosphate + H2O (R02722, EC 4.2.1.20). Catalysed by tryptophan synthase alpha chain: trpA (CMCT_1521); tryptophan synthase beta chain: trpB (CMCT_1522).

## Threonine biosynthesis, aspartate => homoserine => threonine (module M00018, complete in this genome)
(1) L-Aspartate <=> 4-Phospho-L-aspartate. Reaction R00480 (lysC), as in step 1 of module M00016.
(2) 4-Phospho-L-aspartate <=> L-Aspartate 4-semialdehyde. Reaction R02291 (asd), as in step 2 of module M00016.
(3) L-Aspartate 4-semialdehyde <=> L-Homoserine. L-Homoserine + NAD+ <=> L-Aspartate 4-semialdehyde + NADH + H+ (R01773, EC 1.1.1.3). Catalysed by homoserine dehydrogenase: hom (CMCT_0109). Alternatively: L-Homoserine + NADP+ <=> L-Aspartate 4-semialdehyde + NADPH + H+ (R01775, EC 1.1.1.3). Catalysed by homoserine dehydrogenase: hom.
(4) L-Homoserine <=> O-Phospho-L-homoserine. ATP + L-Homoserine <=> ADP + O-Phospho-L-homoserine (R01771, EC 2.7.1.39). Catalysed by homoserine kinase: thrB (CMCT_1386).
(5) O-Phospho-L-homoserine <=> L-Threonine. O-Phospho-L-homoserine + H2O <=> L-Threonine + Orthophosphate (R01466, EC 4.2.3.1). Catalysed by threonine synthase: thrC (CMCT_0709).

## Ornithine biosynthesis, glutamate => ornithine (module M00028, complete in this genome)
(1) L-Glutamate <=> N-Acetyl-L-glutamate. Acetyl-CoA + L-Glutamate <=> CoA + N-Acetyl-L-glutamate (R00259, EC 2.3.1.1). Catalysed by amino-acid N-acetyltransferase: CMCT_0550; glutamate N-acetyltransferase / amino-acid N-acetyltransferase: argJ (CMCT_1081).
(2) N-Acetyl-L-glutamate <=> N-Acetyl-L-glutamate 5-phosphate. ATP + N-Acetyl-L-glutamate <=> ADP + N-Acetyl-L-glutamate 5-phosphate (R02649, EC 2.7.2.8). Catalysed by acetylglutamate kinase: argB (CMCT_0710).
(3) N-Acetyl-L-glutamate 5-phosphate <=> N-Acetyl-L-glutamate 5-semialdehyde. N-Acetyl-L-glutamate 5-semialdehyde + Orthophosphate + NADP+ <=> N-Acetyl-L-glutamate 5-phosphate + NADPH + H+ (R03443, EC 1.2.1.38). Catalysed by N-acetyl-gamma-glutamyl-phosphate reductase: argC (CMCT_0158).
(4) N-Acetyl-L-glutamate 5-semialdehyde <=> N-Acetylornithine. N-Acetylornithine + 2-Oxoglutarate <=> N-Acetyl-L-glutamate 5-semialdehyde + L-Glutamate (R02283, EC 2.6.1.11). Catalysed by acetylornithine/N-succinyldiaminopimelate aminotransferase: argD.
(5) N-Acetylornithine <=> L-Ornithine. N-Acetylornithine + L-Glutamate <=> L-Ornithine + N-Acetyl-L-glutamate (R02282, EC 2.3.1.35). Catalysed by glutamate N-acetyltransferase / amino-acid N-acetyltransferase: argJ.

## Guanine ribonucleotide biosynthesis, IMP => GDP,GTP (module M00050, complete in this genome)
(1) IMP <=> Xanthosine 5'-phosphate. IMP + NAD+ + H2O <=> Xanthosine 5'-phosphate + NADH + H+ (R01130, EC 1.1.1.205). Catalysed by IMP dehydrogenase: guaB (CMCT_0478).
(2) Xanthosine 5'-phosphate <=> GMP. ATP + Xanthosine 5'-phosphate + Ammonia <=> AMP + Diphosphate + GMP (R01230, EC 6.3.5.2). Catalysed by GMP synthase (glutamine-hydrolysing): guaA (CMCT_0428). Alternatively: ATP + Xanthosine 5'-phosphate + L-Glutamine + H2O <=> AMP + Diphosphate + GMP + L-Glutamate (R01231, EC 6.3.5.2). Catalysed by GMP synthase (glutamine-hydrolysing): guaA.
(3) GMP <=> GDP. ATP + GMP <=> ADP + GDP (R00332, EC 2.7.4.8). Catalysed by guanylate kinase: gmk (CMCT_1607).
(4) GDP <=> GTP. ATP + GDP <=> ADP + GTP (R00330, EC 2.7.4.6). Catalysed by nucleoside-diphosphate kinase: ndk.

## Pyrimidine ribonucleotide biosynthesis, UMP => UDP/UTP,CDP/CTP (module M00052, complete in this genome)
(1) UMP <=> UDP. ATP + UMP <=> ADP + UDP (R00158, EC 2.7.4.22). Catalysed by uridylate kinase: pyrH (CMCT_1318).
(2) UDP <=> UTP. ATP + UDP <=> ADP + UTP (R00156, EC 2.7.4.6). Catalysed by nucleoside-diphosphate kinase: ndk.
(3) UTP <=> CTP. ATP + UTP + Ammonia <=> ADP + Orthophosphate + CTP (R00571, EC 6.3.4.2). Catalysed by CTP synthase: pyrG (CMCT_1598). Alternatively: ATP + UTP + L-Glutamine + H2O <=> ADP + Orthophosphate + CTP + L-Glutamate (R00573, EC 6.3.4.2). Catalysed by CTP synthase: pyrG.
(4) CTP <=> CDP. ATP + CDP <=> ADP + CTP (R00570, EC 2.7.4.6). Catalysed by nucleoside-diphosphate kinase: ndk.

## ADP-LDmanHep biosynthesis, sedoheptulose-7P => ADP-LDmanHep (module M00064, complete in this genome)
(1) Sedoheptulose 7-phosphate <=> D-glycero-beta-D-manno-Heptose 7-phosphate (R05645, EC 5.3.1.28). Catalysed by D-sedoheptulose 7-phosphate isomerase: gmhA (CMCT_0634), CMCT_1570.
(2) D-glycero-beta-D-manno-Heptose 7-phosphate <=> D-glycero-beta-D-manno-Heptose 1,7-bisphosphate. ATP + D-glycero-beta-D-manno-Heptose 7-phosphate <=> ADP + D-glycero-beta-D-manno-Heptose 1,7-bisphosphate (R05646, EC 2.7.1.167). Catalysed by D-beta-D-heptose 7-phosphate kinase / D-beta-D-heptose 1-phosphate adenosyltransferase: waaE (CMCT_0635).
(3) D-glycero-beta-D-manno-Heptose 1,7-bisphosphate <=> D-glycero-beta-D-manno-Heptose 1-phosphate. D-glycero-beta-D-manno-Heptose 1,7-bisphosphate + H2O <=> D-glycero-beta-D-manno-Heptose 1-phosphate + Orthophosphate (R05647, EC 3.1.3.82). Catalysed by D-glycero-D-manno-heptose 1,7-bisphosphate phosphatase: gmhB (CMCT_0637).
(4) D-glycero-beta-D-manno-Heptose 1-phosphate <=> ADP-D-glycero-beta-D-manno-heptose. ATP + D-glycero-beta-D-manno-Heptose 1-phosphate <=> Diphosphate + ADP-D-glycero-beta-D-manno-heptose (R05644, EC 2.7.7.70). Catalysed by D-beta-D-heptose 7-phosphate kinase / D-beta-D-heptose 1-phosphate adenosyltransferase: waaE.
(5) ADP-D-glycero-beta-D-manno-heptose <=> ADP-L-glycero-beta-D-manno-heptose (R05176, EC 5.1.3.20). Catalysed by ADP-L-glycero-D-manno-heptose 6-epimerase: waaD (CMCT_0636).

## Pentose phosphate pathway, non-oxidative phase, fructose-6P => ribose-5P (module M00007, complete in this genome)
(1) D-Fructose 6-phosphate + D-Glyceraldehyde 3-phosphate <=> D-Erythrose 4-phosphate + D-Xylulose 5-phosphate (R01067, EC 2.2.1.1). Catalysed by transketolase: tkt (CMCT_1773).
(2) D-Erythrose 4-phosphate + D-Fructose 6-phosphate <=> Sedoheptulose 7-phosphate + D-Glyceraldehyde 3-phosphate. Sedoheptulose 7-phosphate + D-Glyceraldehyde 3-phosphate <=> D-Erythrose 4-phosphate + D-Fructose 6-phosphate (R08575, EC 2.2.1.2). Catalysed by transaldolase: tal (CMCT_0164).
(3) Sedoheptulose 7-phosphate + D-Glyceraldehyde 3-phosphate <=> D-Ribose 5-phosphate + D-Xylulose 5-phosphate (R01641, EC 2.2.1.1). Catalysed by transketolase: tkt.
(4) D-Xylulose 5-phosphate <=> D-Ribulose 5-phosphate. D-Ribulose 5-phosphate <=> D-Xylulose 5-phosphate (R01529, EC 5.1.3.1). Catalysed by ribulose-phosphate 3-epimerase: rpe (CMCT_1076).
(5) D-Ribulose 5-phosphate <=> D-Ribose 5-phosphate. D-Ribose 5-phosphate <=> D-Ribulose 5-phosphate (R01056, EC 5.3.1.6). Catalysed by ribose 5-phosphate isomerase B: rpiB (CMCT_1201).

## Coenzyme A biosynthesis, pantothenate => CoA (module M00120, complete in this genome)
(1) Pantothenate <=> D-4'-Phosphopantothenate. ATP + Pantothenate <=> ADP + D-4'-Phosphopantothenate (R03018, EC 2.7.1.33). Catalysed by type III pantothenate kinase: coaX (CMCT_0491).
(2) D-4'-Phosphopantothenate <=> (R)-4'-Phosphopantothenoyl-L-cysteine. CTP + D-4'-Phosphopantothenate + L-Cysteine <=> CMP + Diphosphate + (R)-4'-Phosphopantothenoyl-L-cysteine (R04231, EC 6.3.2.5). Catalysed by phosphopantothenoylcysteine decarboxylase / phosphopantothenate---cysteine ligase: dfp (CMCT_0762).
(3) (R)-4'-Phosphopantothenoyl-L-cysteine <=> Pantetheine 4'-phosphate. (R)-4'-Phosphopantothenoyl-L-cysteine <=> Pantetheine 4'-phosphate + CO2 (R03269, EC 4.1.1.36). Catalysed by phosphopantothenoylcysteine decarboxylase / phosphopantothenate---cysteine ligase: dfp.
(4) Pantetheine 4'-phosphate <=> Dephospho-CoA. ATP + Pantetheine 4'-phosphate <=> Diphosphate + Dephospho-CoA (R03035, EC 2.7.7.3). Catalysed by pantetheine-phosphate adenylyltransferase: coaD (CMCT_0865).
(5) Dephospho-CoA <=> CoA. ATP + Dephospho-CoA <=> ADP + CoA (R00130, EC 2.7.1.24). Catalysed by dephospho-CoA kinase: coaE (CMCT_0052).

## Molybdenum cofactor biosynthesis, GTP => molybdenum cofactor (module M00880, complete in this genome)
(1) GTP <=> (8S)-3',8-Cyclo-7,8-dihydroguanosine 5'-triphosphate. GTP + S-Adenosyl-L-methionine + Reduced acceptor <=> (8S)-3',8-Cyclo-7,8-dihydroguanosine 5'-triphosphate + 5'-Deoxyadenosine + L-Methionine + Acceptor (R09394, EC 4.1.99.22). Catalysed by GTP 3',8-cyclase: moaA (CMCT_0097).
(2) (8S)-3',8-Cyclo-7,8-dihydroguanosine 5'-triphosphate <=> Precursor Z. (8S)-3',8-Cyclo-7,8-dihydroguanosine 5'-triphosphate + H2O <=> Precursor Z + Diphosphate (R11372, EC 4.6.1.17). Catalysed by cyclic pyranopterin monophosphate synthase: moaC (CMCT_1626).
(3) Precursor Z <=> Molybdopterin. Precursor Z + 2 Thiocarboxy-[sulfur-carrier protein] <=> Molybdopterin + 2 Sulfur-carrier protein (R09395, EC 2.8.1.12). Catalysed by molybdopterin synthase catalytic subunit: moaE (CMCT_1465).
(4) Molybdopterin <=> Adenylated molybdopterin. ATP + Molybdopterin <=> Diphosphate + Adenylated molybdopterin (R09726, EC 2.7.7.75). Catalysed by molybdopterin adenylyltransferase: mogA (CMCT_0820).
(5) Adenylated molybdopterin <=> Molybdoenzyme molybdenum cofactor. Adenylated molybdopterin + Molybdate <=> Molybdoenzyme molybdenum cofactor + AMP + H2O (R09735, EC 2.10.1.1). Catalysed by molybdopterin molybdotransferase: moeA2 (CMCT_0869), moeA1 (CMCT_1463).

## Menaquinone biosynthesis, modified futalosine pathway (module M00931, complete in this genome)
(1) Chorismate <=> 3-[(1-Carboxyvinyl)oxy]benzoate. Chorismate <=> 3-[(1-Carboxyvinyl)oxy]benzoate + H2O (R10666, EC 4.2.1.151). Catalysed by chorismate dehydratase: mqnA2 (CMCT_0188).
(2) 3-[(1-Carboxyvinyl)oxy]benzoate <=> 6-Amino-6-deoxyfutalosine. S-Adenosyl-L-methionine + 3-[(1-Carboxyvinyl)oxy]benzoate + H2O <=> 6-Amino-6-deoxyfutalosine + L-Methionine + HCO3- (R10667, EC 2.5.1.120). Catalysed by aminodeoxyfutalosine synthase: CMCT_0624.
(3) 6-Amino-6-deoxyfutalosine <=> Dehypoxanthine futalosine. 6-Amino-6-deoxyfutalosine + H2O <=> Dehypoxanthine futalosine + Adenine (R10668, EC 3.2.2.30). Catalysed by adenosylhomocysteine/aminodeoxyfutalosine nucleosidase: pfs (CMCT_1426).
(4) Dehypoxanthine futalosine <=> Cyclic dehypoxanthine futalosine. Dehypoxanthine futalosine + S-Adenosyl-L-methionine <=> Cyclic dehypoxanthine futalosine + 5'-Deoxyadenosine + L-Methionine (R08588, EC 1.21.98.1). Catalysed by cyclic dehypoxanthinyl futalosine synthase: mqnC (CMCT_1064).
(5) Cyclic dehypoxanthine futalosine <=> 1,4-Dihydroxy-6-naphthoate. Cyclic dehypoxanthine futalosine <=> 1,4-Dihydroxy-6-naphthoate + Glycerone (R08589, EC 4.1.99.29). Catalysed by 5,8-dihydroxy-2-naphthoate synthase: mqnD (CMCT_0266).

## Adenine ribonucleotide biosynthesis, IMP => ADP,ATP (module M00049, complete in this genome)
(1) IMP <=> N6-(1,2-Dicarboxyethyl)-AMP. GTP + IMP + L-Aspartate <=> GDP + Orthophosphate + N6-(1,2-Dicarboxyethyl)-AMP (R01135, EC 6.3.4.4). Catalysed by adenylosuccinate synthase: purA (CMCT_0344).
(2) N6-(1,2-Dicarboxyethyl)-AMP <=> AMP. N6-(1,2-Dicarboxyethyl)-AMP <=> Fumarate + AMP (R01083, EC 4.3.2.2). Catalysed by adenylosuccinate lyase: purB (CMCT_0019).
(3) AMP <=> ADP. ATP + AMP <=> 2 ADP (R00127, EC 2.7.4.3). Catalysed by adenylate kinase: adk (CMCT_0537).
(4) ADP <=> ATP. ATP + NDP <=> ADP + Nucleoside triphosphate (R00331, EC 2.7.4.6). Catalysed by nucleoside-diphosphate kinase: ndk.

## CMP-KDO biosynthesis, ribulose-5P => CMP-KDO (module M00063, complete in this genome)
(1) D-Ribulose 5-phosphate <=> D-Arabinose 5-phosphate. D-Arabinose 5-phosphate <=> D-Ribulose 5-phosphate (R01530, EC 5.3.1.13). Catalysed by arabinose-5-phosphate isomerase: kpsF (CMCT_0032).
(2) D-Arabinose 5-phosphate <=> 3-Deoxy-D-manno-octulosonate 8-phosphate. 3-Deoxy-D-manno-octulosonate 8-phosphate + Orthophosphate <=> Phosphoenolpyruvate + D-Arabinose 5-phosphate + H2O (R03254, EC 2.5.1.55). Catalysed by 2-dehydro-3-deoxyphosphooctonate aldolase (KDO 8-P synthase): kdsA (CMCT_1342).
(3) 3-Deoxy-D-manno-octulosonate 8-phosphate <=> 3-Deoxy-D-manno-octulosonate. 3-Deoxy-D-manno-octulosonate 8-phosphate + H2O <=> 3-Deoxy-D-manno-octulosonate + Orthophosphate (R03350, EC 3.1.3.45). Catalysed by 3-deoxy-D-manno-octulosonate 8-phosphate phosphatase (KDO 8-P phosphatase): kdsC (CMCT_0546).
(4) 3-Deoxy-D-manno-octulosonate <=> CMP-3-deoxy-D-manno-octulosonate. CTP + 3-Deoxy-D-manno-octulosonate <=> Diphosphate + CMP-3-deoxy-D-manno-octulosonate (R03351, EC 2.7.7.38). Catalysed by 3-deoxy-manno-octulosonate cytidylyltransferase (CMP-KDO synthetase): kdsB (CMCT_0708).

## C1-unit interconversion, prokaryotes (module M00140, complete in this genome)
(1) Tetrahydrofolate <=> 5,10-Methylenetetrahydrofolate. 5,10-Methylenetetrahydrofolate + Glycine + H2O <=> Tetrahydrofolate + L-Serine (R00945, EC 2.1.2.1). Catalysed by glycine hydroxymethyltransferase: glyA (CMCT_0500).
(2) 5,10-Methylenetetrahydrofolate <=> 5,10-Methenyltetrahydrofolate. 5,10-Methylenetetrahydrofolate + NADP+ <=> 5,10-Methenyltetrahydrofolate + NADPH (R01220, EC 1.5.1.5). Catalysed by methylenetetrahydrofolate dehydrogenase (NADP+) / methenyltetrahydrofolate cyclohydrolase: folD (CMCT_1198).
(3) 5,10-Methenyltetrahydrofolate <=> 10-Formyltetrahydrofolate. 5,10-Methenyltetrahydrofolate + H2O <=> 10-Formyltetrahydrofolate + H+ (R01655, EC 3.5.4.9). Catalysed by methylenetetrahydrofolate dehydrogenase (NADP+) / methenyltetrahydrofolate cyclohydrolase: folD.
(4) 10-Formyltetrahydrofolate <=> Tetrahydrofolate. Tetrahydrofolate + Formate + ATP <=> ADP + Orthophosphate + 10-Formyltetrahydrofolate (R00943, EC 6.3.4.3). Catalysed by formate--tetrahydrofolate ligase: fhs (CMCT_1381).

## Leucine biosynthesis, 2-oxoisovalerate => 2-oxoisocaproate (module M00432, complete in this genome)
(1) 3-Methyl-2-oxobutanoic acid + Acetyl-CoA <=> alpha-Isopropylmalate. alpha-Isopropylmalate + CoA <=> Acetyl-CoA + 3-Methyl-2-oxobutanoic acid + H2O (R01213, EC 2.3.3.13). Catalysed by 2-isopropylmalate synthase: leuA (CMCT_0332), CMCT_0661.
(2) alpha-Isopropylmalate => (2R,3S)-3-Isopropylmalate. alpha-Isopropylmalate <=> 2-Isopropylmaleate + H2O (R03968, EC 4.2.1.33). Catalysed by 3-isopropylmalate/(R)-2-methylmalate dehydratase large subunit: leuC (CMCT_0225); 3-isopropylmalate/(R)-2-methylmalate dehydratase small subunit: leuD (CMCT_0733). Then: (2R,3S)-3-Isopropylmalate <=> 2-Isopropylmaleate + H2O (R04001, EC 4.2.1.33). Catalysed by 3-isopropylmalate/(R)-2-methylmalate dehydratase large subunit: leuC; 3-isopropylmalate/(R)-2-methylmalate dehydratase small subunit: leuD.
(3) (2R,3S)-3-Isopropylmalate <=> 4-Methyl-2-oxopentanoate. (2R,3S)-3-Isopropylmalate + NAD+ <=> (2S)-2-Isopropyl-3-oxosuccinate + NADH + H+ (R04426, EC 1.1.1.85). Catalysed by 3-isopropylmalate dehydrogenase: leuB (CMCT_0734). Then: 4-Methyl-2-oxopentanoate + CO2 <=> (2S)-2-Isopropyl-3-oxosuccinate (R01652). Non-enzymatic.

## Fatty acid biosynthesis, initiation (module M00082, complete in this genome)
(1) Acetyl-CoA <=> Malonyl-CoA. ATP + Acetyl-CoA + HCO3- <=> ADP + Orthophosphate + Malonyl-CoA (R00742, EC 6.4.1.2). Catalysed by acetyl-CoA carboxylase, biotin carboxylase subunit: accC (CMCT_0229); acetyl-CoA carboxylase carboxyl transferase subunit alpha: accA (CMCT_1569); acetyl-CoA carboxylase carboxyl transferase subunit beta: accD (CMCT_1449); acetyl-CoA carboxylase biotin carboxyl carrier protein: accB (CMCT_0230).
(2) Malonyl-CoA <=> Malonyl-[acyl-carrier protein]. Malonyl-CoA + Acyl-carrier protein <=> CoA + Malonyl-[acyl-carrier protein] (R01626, EC 2.3.1.39). Catalysed by [acyl-carrier-protein] S-malonyltransferase: fabD (CMCT_1425).
(3) From the substrate of step 1: Acetyl-CoA <=> Acetyl-[acyl-carrier protein]. Reaction R01624. No gene is listed for this step.
(4) Acetyl-[acyl-carrier protein] + Malonyl-[acyl-carrier protein] <=> Acetoacetyl-[acp]. Reaction R04355 (CMCT_1802, fabF, CMCT_1799), as in step 1 of module M00083.
* Alternative to steps 3-4: Acetyl-CoA + Malonyl-[acyl-carrier protein] <=> Acetoacetyl-[acp]. Acetyl-CoA + Malonyl-[acyl-carrier protein] <=> Acetoacetyl-[acp] + CoA + CO2 (R10707, EC 2.3.1.180). Catalysed by 3-oxoacyl-[acyl-carrier-protein] synthase III: CMCT_0409, fabH (CMCT_1440).

## Thiamine salvage pathway, HMP/HET => TMP (module M00899, complete in this genome)
(1) 5-(2-Hydroxyethyl)-4-methylthiazole <=> 4-Methyl-5-(2-phosphooxyethyl)thiazole. ATP + 5-(2-Hydroxyethyl)-4-methylthiazole <=> ADP + 4-Methyl-5-(2-phosphooxyethyl)thiazole (R04448, EC 2.7.1.50). Catalysed by hydroxyethylthiazole kinase: thiM (CMCT_1588).
(2) New starting compound: 4-Amino-5-hydroxymethyl-2-methylpyrimidine <=> 4-Amino-2-methyl-5-(phosphooxymethyl)pyrimidine. ATP + 4-Amino-5-hydroxymethyl-2-methylpyrimidine <=> ADP + 4-Amino-2-methyl-5-(phosphooxymethyl)pyrimidine (R03471, EC 2.7.1.49). Catalysed by hydroxymethylpyrimidine/phosphomethylpyrimidine kinase: thiD (CMCT_0370).
(3) 4-Amino-2-methyl-5-(phosphooxymethyl)pyrimidine <=> 4-Amino-5-hydroxymethyl-2-methylpyrimidine diphosphate. ATP + 4-Amino-2-methyl-5-(phosphooxymethyl)pyrimidine <=> ADP + 4-Amino-5-hydroxymethyl-2-methylpyrimidine diphosphate (R04509, EC 2.7.4.7). Catalysed by hydroxymethylpyrimidine/phosphomethylpyrimidine kinase: thiD.
(4) 4-Amino-5-hydroxymethyl-2-methylpyrimidine diphosphate + 4-Methyl-5-(2-phosphooxyethyl)thiazole <=> Thiamin monophosphate. 4-Amino-5-hydroxymethyl-2-methylpyrimidine diphosphate + 4-Methyl-5-(2-phosphooxyethyl)thiazole <=> Diphosphate + Thiamin monophosphate (R03223, EC 2.5.1.3). Catalysed by thiamine-phosphate pyrophosphorylase: thiE (CMCT_0371).

## Serine biosynthesis, glycerate-3P => serine (module M00020, complete in this genome)
(1) 3-Phospho-D-glycerate <=> 3-Phosphonooxypyruvate. 3-Phospho-D-glycerate + NAD+ <=> 3-Phosphonooxypyruvate + NADH + H+ (R01513, EC 1.1.1.95). Catalysed by D-3-phosphoglycerate dehydrogenase / 2-oxoglutarate reductase: serA (CMCT_1157).
(2) 3-Phosphonooxypyruvate <=> O-Phospho-L-serine. O-Phospho-L-serine + 2-Oxoglutarate <=> 3-Phosphonooxypyruvate + L-Glutamate (R04173, EC 2.6.1.52). Catalysed by phosphoserine aminotransferase: serC (CMCT_0181).
(3) O-Phospho-L-serine <=> L-Serine. O-Phospho-L-serine + H2O <=> L-Serine + Orthophosphate (R00582, EC 3.1.3.3). Catalysed by phosphoserine phosphatase: serB (CMCT_0163).

## Phosphatidylethanolamine (PE) biosynthesis, PA => PS => PE (module M00093, complete in this genome)
(1) Phosphatidate <=> CDP-diacylglycerol. CTP + Phosphatidate <=> Diphosphate + CDP-diacylglycerol (R01799, EC 2.7.7.41). Catalysed by phosphatidate cytidylyltransferase: cdsA (CMCT_0221).
(2) CDP-diacylglycerol <=> Phosphatidylserine. CDP-diacylglycerol + L-Serine <=> CMP + Phosphatidylserine (R01800, EC 2.7.8.8). Catalysed by CDP-diacylglycerol---serine O-phosphatidyltransferase: pssA (CMCT_0331).
(3) Phosphatidylserine <=> Phosphatidylethanolamine. Phosphatidylserine <=> Phosphatidylethanolamine + CO2 (R02055, EC 4.1.1.65). Catalysed by phosphatidylserine decarboxylase: CMCT_0330, psd (CMCT_0576).

## Arginine biosynthesis, ornithine => arginine (module M00844, complete in this genome)
(1) Carbamoyl phosphate + L-Ornithine <=> L-Citrulline. Carbamoyl phosphate + L-Ornithine <=> Orthophosphate + L-Citrulline (R01398, EC 2.1.3.3). Catalysed by ornithine carbamoyltransferase: argF (CMCT_0437).
(2) L-Citrulline + L-Aspartate <=> N-(L-Arginino)succinate. ATP + L-Citrulline + L-Aspartate <=> AMP + Diphosphate + N-(L-Arginino)succinate (R01954, EC 6.3.4.5). Catalysed by argininosuccinate synthase: argG (CMCT_0986).
(3) N-(L-Arginino)succinate <=> L-Arginine + Fumarate. N-(L-Arginino)succinate <=> Fumarate + L-Arginine (R01086, EC 4.3.2.1). Catalysed by argininosuccinate lyase: argH (CMCT_1166).

## CMP-Neu5Ac biosynthesis, bacteria, UDP-GlcNAc => CMP-Neu5Ac (module M00922, complete in this genome)
(1) UDP-N-acetyl-alpha-D-glucosamine <=> N-Acetyl-D-mannosamine. UDP-N-acetyl-alpha-D-glucosamine + H2O <=> N-Acetyl-D-mannosamine + UDP (R00414, EC 3.2.1.183). Catalysed by UDP-N-acetylglucosamine 2-epimerase (hydrolysing): neuC (CMCT_1131).
(2) N-Acetyl-D-mannosamine <=> N-Acetylneuraminate. N-Acetylneuraminate + Orthophosphate <=> N-Acetyl-D-mannosamine + Phosphoenolpyruvate + H2O (R01804, EC 2.5.1.56). Catalysed by N-acetylneuraminate synthase: neuB (CMCT_1128).
(3) N-Acetylneuraminate <=> CMP-N-acetylneuraminate. CTP + N-Acetylneuraminate <=> Diphosphate + CMP-N-acetylneuraminate (R01117, EC 2.7.7.43). Catalysed by N-acylneuraminate cytidylyltransferase: neuA (CMCT_1130).

## UDP-BacNAc4NAc biosynthesis, UDP-GlcNAc => UDP-BacNAc4NAc (module M01010, complete in this genome)
(1) UDP-N-acetyl-alpha-D-glucosamine <=> UDP-2-acetamido-4-dehydro-2,6-dideoxyglucose. UDP-N-acetyl-alpha-D-glucosamine <=> UDP-2-acetamido-4-dehydro-2,6-dideoxyglucose + H2O (R10266, EC 4.2.1.135). Catalysed by UDP-N-acetylglucosamine 4,6-dehydratase: pglF (CMCT_0322).
(2) UDP-2-acetamido-4-dehydro-2,6-dideoxyglucose <=> UDP-2-acetamido-4-amino-2,4,6-trideoxy-alpha-D-glucose. UDP-2-acetamido-4-amino-2,4,6-trideoxy-alpha-D-glucose + 2-Oxoglutarate <=> UDP-2-acetamido-4-dehydro-2,6-dideoxyglucose + L-Glutamate (R04529, EC 2.6.1.34). Catalysed by UDP-N-acetylbacillosamine transaminase: pglE (CMCT_0321).
(3) UDP-2-acetamido-4-amino-2,4,6-trideoxy-alpha-D-glucose <=> UDP-N,N'-diacetylbacillosamine. UDP-2-acetamido-4-amino-2,4,6-trideoxy-alpha-D-glucose + Acetyl-CoA <=> UDP-N,N'-diacetylbacillosamine + CoA (R10099, EC 2.3.1.203). Catalysed by UDP-N-acetylbacillosamine N-acetyltransferase: pglD (CMCT_0320).

## Cysteine biosynthesis, serine => cysteine (module M00021, complete in this genome)
(1) L-Serine <=> O-Acetyl-L-serine. L-Serine + Acetyl-CoA <=> O-Acetyl-L-serine + CoA (R00586, EC 2.3.1.30). Catalysed by serine O-acetyltransferase: cysE (CMCT_1105).
(2) O-Acetyl-L-serine + Hydrogen sulfide <=> L-Cysteine. O-Acetyl-L-serine + Hydrogen sulfide <=> L-Cysteine + Acetate (R00897, EC 2.5.1.47). Catalysed by cysteine synthase: cysK (CMCT_1106).

## Phosphate acetyltransferase-acetate kinase pathway, acetyl-CoA => acetate (module M00579, complete in this genome)
(1) Acetyl-CoA <=> Acetyl phosphate. Acetyl-CoA + Orthophosphate <=> CoA + Acetyl phosphate (R00230, EC 2.3.1.8). Catalysed by phosphate acetyltransferase: pta (CMCT_0894).
(2) Acetyl phosphate <=> Acetate. ATP + Acetate <=> ADP + Acetyl phosphate (R00315, EC 2.7.2.1). Catalysed by acetate kinase: ackA (CMCT_0893).

## GDP-L-Fuc biosynthesis, GDP-Man => GDP-L-Fuc (module M01016, complete in this genome)
(1) GDP-mannose <=> GDP-4-dehydro-6-deoxy-D-mannose. GDP-mannose <=> GDP-4-dehydro-6-deoxy-D-mannose + H2O (R00888, EC 4.2.1.47). Catalysed by GDPmannose 4,6-dehydratase: CMCT_1141.
(2) GDP-4-dehydro-6-deoxy-D-mannose <=> GDP-L-fucose. GDP-L-fucose + NADP+ <=> GDP-4-dehydro-6-deoxy-D-mannose + NADPH + H+ (R05692, EC 1.1.1.271). Catalysed by GDP-L-fucose synthase: CMCT_1140.

## UDP-GlcA/GalA biosynthesis, UDP-Glc => UDP-GlcA => UDP-GalA (module M00999, complete in this genome)
(1) UDP-glucose <=> UDP-glucuronate. UDP-glucose + H2O + 2 NAD+ <=> UDP-glucuronate + 2 NADH + 2 H+ (R00286, EC 1.1.1.22). Catalysed by UDPglucose 6-dehydrogenase: CMCT_0308.
(2) UDP-glucuronate <=> UDP-D-galacturonate (R01385, EC 5.1.3.6). Catalysed by UDP-glucuronate 4-epimerase: CMCT_0305.

## Citrate cycle (TCA cycle, Krebs cycle) (module M00009, partly present)
(1) Acetyl-CoA + Oxaloacetate <=> Citrate. Reaction R00351 (gltA), as in step 1 of module M00010.
(2) Citrate <=> Isocitrate. Reaction R01325 (acnB), as in step 2 of module M00010. Then: Reaction R01900 (acnB), as in step 2 of module M00010. Alternatively: Reaction R01324 (acnB), as in step 2 of module M00010.
(3) Isocitrate <=> 2-Oxoglutarate. Reaction R01899 (icd), as in step 3 of module M00010. Then: Reaction R00268 (icd), as in step 3 of module M00010. Alternatively: Reaction R00267 (icd), as in step 3 of module M00010.
(4) 2-Oxoglutarate + Enzyme N6-(lipoyl)lysine => [Dihydrolipoyllysine-residue succinyltransferase] S-succinyldihydrolipoyllysine. Reaction R00621 then R03316 or R01700. No gene is listed for this step.
(5) [Dihydrolipoyllysine-residue succinyltransferase] S-succinyldihydrolipoyllysine => Succinyl-CoA + Enzyme N6-(dihydrolipoyl)lysine. Reaction R02570. No gene is listed for this step.
(6) Enzyme N6-(dihydrolipoyl)lysine <=> Enzyme N6-(lipoyl)lysine. Reaction R07618. No gene is listed for this step.
* Alternative to steps 4-5: 2-Oxoglutarate <=> Succinyl-CoA. 2 Reduced ferredoxin + Succinyl-CoA + CO2 + 2 H+ <=> 2 Oxidized ferredoxin + 2-Oxoglutarate + CoA (R01197, EC 1.2.7.11, 1.2.7.3). Catalysed by 2-oxoglutarate/2-oxoacid ferredoxin oxidoreductase subunit alpha: oorA (CMCT_0840); 2-oxoglutarate/2-oxoacid ferredoxin oxidoreductase subunit beta: oorB (CMCT_0841); 2-oxoglutarate ferredoxin oxidoreductase subunit delta: oorD (CMCT_0839); 2-oxoglutarate ferredoxin oxidoreductase subunit gamma: oorC (CMCT_0842).
(7) Succinyl-CoA <=> Succinate. Reaction R00405 or R00432 or R00727 or R10343. No gene is listed for this step.
(8) Succinate <=> Fumarate. Quinone + Succinate <=> Hydroquinone + Fumarate (R02164, EC 1.3.5.1). Catalysed by succinate dehydrogenase flavoprotein subunit: frdA (CMCT_0385); succinate dehydrogenase iron-sulfur subunit: mfrB (CMCT_0844); succinate dehydrogenase cytochrome b subunit: mfrE (CMCT_0845); succinate dehydrogenase iron-sulfur subunit: frdB (CMCT_0386); succinate dehydrogenase subunit C: frdC (CMCT_0384).
(9) Fumarate <=> (S)-Malate. (S)-Malate <=> Fumarate + H2O (R01082, EC 4.2.1.2). Catalysed by fumarate hydratase subunit alpha: CMCT_1586; fumarate hydratase subunit beta: CMCT_1585.
(10) (S)-Malate <=> Oxaloacetate. (S)-Malate + NAD+ <=> Oxaloacetate + NADH + H+ (R00342, EC 1.1.1.37). Catalysed by malate dehydrogenase: mdh (CMCT_0838). Alternatively: (S)-Malate + Quinone <=> Oxaloacetate + Hydroquinone (R00361, EC 1.1.5.4). Catalysed by malate dehydrogenase (quinone): mqo (CMCT_0040).

## De novo purine biosynthesis, PRPP + glutamine => IMP (module M00048, partly present)
(1) 5-Phospho-alpha-D-ribose 1-diphosphate + L-Glutamine <=> 5-Phosphoribosylamine. 5-Phosphoribosylamine + Diphosphate + L-Glutamate <=> L-Glutamine + 5-Phospho-alpha-D-ribose 1-diphosphate + H2O (R01072, EC 2.4.2.14). Catalysed by amidophosphoribosyltransferase: purF (CMCT_0131).
(2) 5-Phosphoribosylamine <=> 5'-Phosphoribosylglycinamide. ATP + 5-Phosphoribosylamine + Glycine <=> ADP + Orthophosphate + 5'-Phosphoribosylglycinamide (R04144, EC 6.3.4.13). Catalysed by phosphoribosylamine---glycine ligase: purD (CMCT_1330).
(3) 5'-Phosphoribosylglycinamide <=> 5'-Phosphoribosyl-N-formylglycinamide. 10-Formyltetrahydrofolate + 5'-Phosphoribosylglycinamide <=> Tetrahydrofolate + 5'-Phosphoribosyl-N-formylglycinamide (R04325, EC 2.1.2.2). Catalysed by phosphoribosylglycinamide formyltransferase 1: purN (CMCT_1551).
(4) 5'-Phosphoribosyl-N-formylglycinamide <=> 2-(Formamido)-N1-(5'-phosphoribosyl)acetamidine. ATP + 5'-Phosphoribosyl-N-formylglycinamide + L-Glutamine + H2O <=> ADP + Orthophosphate + 2-(Formamido)-N1-(5'-phosphoribosyl)acetamidine + L-Glutamate (R04463, EC 6.3.5.3). Catalysed by phosphoribosylformylglycinamidine synthase subunit PurS: purS (CMCT_0943); phosphoribosylformylglycinamidine synthase subunit PurQ / glutaminase: purQ (CMCT_0944); phosphoribosylformylglycinamidine synthase subunit PurL: purL (CMCT_1225).
(5) 2-(Formamido)-N1-(5'-phosphoribosyl)acetamidine <=> Aminoimidazole ribotide. ATP + 2-(Formamido)-N1-(5'-phosphoribosyl)acetamidine <=> ADP + Orthophosphate + Aminoimidazole ribotide (R04208, EC 6.3.3.1). Catalysed by phosphoribosylformylglycinamidine cyclo-ligase: purM (CMCT_0053).
(6) Aminoimidazole ribotide <=> 5-Carboxyamino-1-(5-phospho-D-ribosyl)imidazole. Reaction R07404. No gene is listed for this step.
(7) 5-Carboxyamino-1-(5-phospho-D-ribosyl)imidazole <=> 1-(5-Phospho-D-ribosyl)-5-amino-4-imidazolecarboxylate (R07405, EC 5.4.99.18). Catalysed by 5-(carboxyamino)imidazole ribonucleotide mutase: purE2 (CMCT_1295).
(8) 1-(5-Phospho-D-ribosyl)-5-amino-4-imidazolecarboxylate <=> 1-(5'-Phosphoribosyl)-5-amino-4-(N-succinocarboxamide)-imidazole. ATP + 1-(5-Phospho-D-ribosyl)-5-amino-4-imidazolecarboxylate + L-Aspartate <=> ADP + Orthophosphate + 1-(5'-Phosphoribosyl)-5-amino-4-(N-succinocarboxamide)-imidazole (R04591, EC 6.3.2.6). Catalysed by phosphoribosylaminoimidazole-succinocarboxamide synthase: purC (CMCT_0942).
(9) 1-(5'-Phosphoribosyl)-5-amino-4-(N-succinocarboxamide)-imidazole <=> 1-(5'-Phosphoribosyl)-5-amino-4-imidazolecarboxamide. 1-(5'-Phosphoribosyl)-5-amino-4-(N-succinocarboxamide)-imidazole <=> Fumarate + 1-(5'-Phosphoribosyl)-5-amino-4-imidazolecarboxamide (R04559, EC 4.3.2.2). Catalysed by adenylosuccinate lyase: purB.
